filtered-Reactions.tbl (DriesClose/Validation-PaRMMoSaHN): ATP biosynthesis
Organism: an organism or community that the file does not name
3 reactions and 16 genes.

reaction | equation | compartment | EC | gene rule | PMID
ATP phosphohydrolase (protein-secreting) | H2O + ATP => Phosphate + H+ + ADP | cytosol | 7.1.2.2, 3.6.3.14 | (EABAIN_09625 and EABAIN_09635) or EABAIN_01505 or EABAIN_01510 or EABAIN_01770 or EABAIN_01775 or EABAIN_03870 or EABAIN_03895 or EABAIN_05365 or EABAIN_05520 or EABAIN_06840 or EABAIN_06845 or EABAIN_09280 or EABAIN_09285 or EABAIN_09605 or EABAIN_09790 | -
F(1)-ATPase | Phosphate [cytosol] + ADP [cytosol] + 4 H+ [extracellular space] => H2O [cytosol] + 3 H+ [cytosol] + ATP [cytosol] | several | 7.1.2.2, 3.6.3.14 | EABAIN_09625 and EABAIN_09635 | -
ATP synthase (three protons for one ATP) | H2O [cytosol] + 2 H+ [cytosol] + ATP [cytosol] => Phosphate [cytosol] + ADP [cytosol] + 3 H+ [extracellular space] | several | 7.1.2.2, 3.6.3.14 | EABAIN_09625 and EABAIN_09635 | -

Genes: EABAIN_09625, EABAIN_09635, EABAIN_01505, EABAIN_01510, EABAIN_01770, EABAIN_01775, EABAIN_03870, EABAIN_03895, EABAIN_05365, EABAIN_05520, EABAIN_06840, EABAIN_06845, EABAIN_09280, EABAIN_09285, EABAIN_09605, EABAIN_09790